metaCyc (sthiele/pyasp): rot-2'-enonate biosynthesis
Organism: an organism or community that the file does not name
6 reactions.
The model file names no subsystems; reactions are grouped by the subsystem or pathway that their identifiers have in BiGG, VMH, KEGG or MetaCyc, so a group may be only a fragment of its pathway.

- calycosin: C16H12O5 + S-adenosyl-L-methionine: C15H23N6O5S <=> 2',7-dihydroxy-4',5'-dimethoxyisoflavone: C17H14O6 + S-adenosyl-L-homocysteine: C14H20N6O5S in the CCO-CYTOSOL. RXN-9054, no gene assigned.
- 2',7-dihydroxy-4',5'-dimethoxyisoflavone: C17H14O6 + S-adenosyl-L-methionine: C15H23N6O5S <=> H+: H + 7-hydroxy-2',4',5'-trimethoxyisoflavone: C18H16O6 + S-adenosyl-L-homocysteine: C14H20N6O5S in the CCO-CYTOSOL. RXN-9056, no gene assigned.
- calycosin: C16H12O5 + S-adenosyl-L-methionine: C15H23N6O5S <=> H+: H + S-adenosyl-L-homocysteine: C14H20N6O5S + 7-hydroxy-4'5'-dimethoxyisoflavone: C17H14O5 in the CCO-CYTOSOL. RXN-9052, no gene assigned.
- 7-hydroxy-4'5'-dimethoxyisoflavone: C17H14O5 <=> 2',7-dihydroxy-4',5'-dimethoxyisoflavone: C17H14O6 in the CCO-CYTOSOL. RXN-9053, no gene assigned.
- 7-hydroxy-2',4',5'-trimethoxyisoflavone: C18H16O6 <=> 9-demethylmunduserone: C18H16O6 in the CCO-CYTOSOL. rxn07550, no gene assigned.
- 9-demethylmunduserone: C18H16O6 <=> rot-2'-enonate: C23H23O6 in the CCO-CYTOSOL. RXN-9058, no gene assigned.